28141.1048 (emmamglass/ProbioticsAndWomensHealth): Phenylalanine, tyrosine and tryptophan biosynthesis
Organism: Cronobacter sakazakii
19 reactions and 34 genes.
The model file names no subsystems; reactions are grouped by the subsystem or pathway that their identifiers have in BiGG, VMH, KEGG or MetaCyc, so a group may be only a fragment of its pathway.
Gene identifiers with a prefix, such as dho:Dia5BBH33_14200, appear to be sequence matches in KEGG and can belong to other species.

1. L-Arogenate hydro-lyase (decarboxylating) (rxn19253_c), EC 4.2.1.51, 4.2.1.91
   Pretyrosine + H+ → CO2 + L-Phenylalanine + H2O  (cytosol)
   Genes: dho:Dia5BBH33_14200 or esa:ESA_00656 or frm:BBG19_0166 or kll:BJF97_22500 or ful:C4N20_13790 or exu:ESP131_08680 or pru:PRU_0284 or msm:MSMEG_3442 or vfi:VF_1270

2. Dahpsyn-Rxn.N (rxn38069_c), EC 2.5.1.54, 4.1.2.15
   H2O + Phosphoenolpyruvate + D-Erythrose4-phosphate → DAHP + Phosphate  (cytosol)
   Genes: csj:CSK29544_03395 or csj:CSK29544_03893 or csj:CSK29544_01870

3. 3-Dehydroquinate-Synthase-Rxn.D (rxn32559_c), EC 4.2.3.4
   DAHP → Phosphate + 5-Dehydroquinate  (cytosol)
   Genes: csz:CSSP291_20050

4. 3-DEHYDROQUINATE-DEHYDRATASE-RXN (rxn30580_c), EC 4.2.1.10
   5-Dehydroquinate ⇌ 3-Dehydroshikimate + H2O  (cytosol)
   Genes: csz:CSSP291_16925

5. Shikimate 5-Dehydrogenase (rxn27110_c), EC 1.1.1.25, 1.1.1.282
   NADP + Shikimate ⇌ NADPH + H+ + 3-Dehydroshikimate  (cytosol)
   Genes: ptp:RCA23_c30470 or csj:CSK29544_01329

6. L-arogenate:2-oxoglutarate aminotransferase (rxn37694_c), EC 2.6.1.57, 2.6.1.78
   Oxaloacetate + Pretyrosine ⇌ L-Aspartate + Prephenate  (cytosol)
   Genes: esa:ESA_00101 or mdv:C5Q96_00430

7. Prephenate Dehydratase (rxn33346_c), EC 4.2.1.51, 4.2.1.91
   Prephenate + H+ → Phenylpyruvate + H2O + CO2  (cytosol)
   Genes: dho:Dia5BBH33_14200 or esa:ESA_00656 or frm:BBG19_0166 or kll:BJF97_22500 or ful:C4N20_13790 or exu:ESP131_08680 or pru:PRU_0284 or msm:MSMEG_3442 or vfi:VF_1270

8. Prephenate Dehydrogenase (rxn33078_c), EC 1.3.1.12
   NAD + Prephenate → NADH + CO2 + p-hydroxyphenylpyruvate  (cytosol)
   Genes: csj:CSK29544_01871

9. ATP:shikimate 3-phosphotransferase (rxn38710_c), EC 2.7.1.71
   Shikimate + ATP ⇌ ADP + H+ + 3-phosphoshikimate  (cytosol)
   Genes: esa:ESA_02914 or csk:ES15_0280

10. 3-Phosphoshikimate 1-Carboxyvinyltransferase (rxn33166_c), EC 2.5.1.19
   3-phosphoshikimate + Phosphoenolpyruvate → Phosphate + 5-O--1-Carboxyvinyl-3-phosphoshikimate  (cytosol)
   Genes: csj:CSK29544_03743

11. Chorismate Synthase (rxn32460_c), EC 4.2.3.5
   5-O--1-Carboxyvinyl-3-phosphoshikimate → Chorismate + Phosphate  (cytosol)
   Genes: brv:CFK39_00005 or clap:NCTC11466_01257 or csj:CSK29544_02195

12. ANS (rxn38043_c), EC 4.1.3.27
   L-Glutamine + Chorismate → Anthranilate + Pyruvate + L-Glutamate + H+  (cytosol)
   Genes: csj:CSK29544_02861 or csj:CSK29544_02860 or dmr:Deima_2197

13. ANPRT (rxn38274_c), EC 2.4.2.18
   Anthranilate + PRPP → N-5-phosphoribosyl-anthranilate + PPi + H+  (cytosol)
   Genes: csj:CSK29544_02860 or reh:H16_A0356 or aat:D11S_1373 or daa:AKL17_1428

14. Pra Isomerase (rxn28082_c), EC 5.3.1.24
   N-5-phosphoribosyl-anthranilate ⇌ 1-(2-carboxyphenylamino)-1-deoxyribulose 5-phosphate  (cytosol)
   Genes: csj:CSK29544_02859

15. 1-(2-Carboxyphenylamino)-1-deoxy-D-ribulose-5-phosphate (rxn33706_c), EC 4.1.1.48
   1-(2-carboxyphenylamino)-1-deoxyribulose 5-phosphate + H+ → H2O + CO2 + Indoleglycerol phosphate  (cytosol)
   Genes: csj:CSK29544_02859

16. (1S,2R)-1-C-(Indol-3-Yl)Glycerol 3-Phosphate D-Glyceraldehyde-3-Phosphate-Lyase (rxn33281_c), EC 4.1.2.8, 4.2.1.20
   Indoleglycerol phosphate ⇌ Glyceraldehyde3-phosphate + indol  (cytosol)
   Genes: esa:ESA_01558 or csj:CSK29544_02858

17. L-Serine hydro-lyase (adding indoleglycerol-phosphate) (rxn30979_c), EC 4.2.1.122, 4.2.1.20
   L-Serine + indol → L-Tryptophan + H2O  (cytosol)
   Genes: esa:ESA_01558 or csj:CSK29544_02858

18. Chorismate Pyruvate-Lyase (Amino-Accepting; Anthranilate-Forming) (rxn32242_c), EC 4.1.3.27
   NH3 + Chorismate → H2O + Pyruvate + H+ + Anthranilate  (cytosol)
   Genes: csj:CSK29544_02861 or csj:CSK29544_02860 or dmr:Deima_2197

19. Chorismate Mutase (rxn33299_c), EC 5.4.99.5
   Chorismate → Prephenate  (cytosol)
   Genes: csj:CSK29544_01871 or esa:ESA_00656

Genes: brv:CFK39_00005, clap:NCTC11466_01257, csj:CSK29544_02195, dho:Dia5BBH33_14200, esa:ESA_00656, frm:BBG19_0166, kll:BJF97_22500, ful:C4N20_13790, exu:ESP131_08680, pru:PRU_0284, msm:MSMEG_3442, vfi:VF_1270, esa:ESA_01558, csj:CSK29544_02858, csj:CSK29544_02861, csj:CSK29544_02860, dmr:Deima_2197, reh:H16_A0356, aat:D11S_1373, daa:AKL17_1428, csj:CSK29544_03743, csz:CSSP291_16925, csj:CSK29544_03395, csj:CSK29544_03893, csj:CSK29544_01870, esa:ESA_00101, mdv:C5Q96_00430, csj:CSK29544_02859, csj:CSK29544_01871, esa:ESA_02914, csk:ES15_0280, csz:CSSP291_20050, ptp:RCA23_c30470, csj:CSK29544_01329